Purine synthesis in Streptococcus mutans M21
Subsystem of AGORA2 Streptococcus mutans M21, a genome-scale metabolic model of Streptococcus mutans M21, version 2.01. It holds 11 reactions and 11 genes.

1. adenylsuccinate lyase (ADSL1r), EC 4.3.2.2
   N6-(1,2-Dicarboxyethyl)-AMP <-> AMP + Fumarate  (cytosol)
   Genes: (WP_002263398.1 or SMU62_RS03160) or (WP_002263398.1 or SMU62_RS03160)

2. adenylosuccinate lyase (ADSL2r), EC 4.3.2.2
   (S)-2-[5-Amino-1-(5-phospho-D-ribosyl)imidazole-4-carboxamido]succinate <-> 5-Amino-1-(5-Phospho-D-ribosyl)imidazole-4-carboxamide + Fumarate  (cytosol)
   Genes: (WP_002263398.1 or SMU62_RS03160) or (SMU62_RS03160 or WP_002263398.1)

3. Phosphoribosylaminoimidazolecarboxamide Formyltransferase (AICART), EC 2.1.2.3
   10-Formyltetrahydrofolate + 5-Amino-1-(5-Phospho-D-ribosyl)imidazole-4-carboxamide <-> 5-Formamido-1-(5-phospho-D-ribosyl)imidazole-4-carboxamide + 5,6,7,8-Tetrahydrofolate  (cytosol)
   Genes: 857133.3.1839_12.peg

4. IMP Cyclohydrolase (IMPC), EC 2.1.2.3, 3.5.4.10
   H2O + IMP <-> 5-Formamido-1-(5-phospho-D-ribosyl)imidazole-4-carboxamide  (cytosol)
   Genes: 857133.3.1839_12.peg

5. Glutamine Phosphoribosyldiphosphate Amidotransferase (GLUPRT), EC 2.4.2.14
   L-glutamine + H2O + 5-Phospho-alpha-D-ribose 1-diphosphate -> L-glutamate + Diphosphate + 5-Phospho-beta-D-ribosylamine  (cytosol)
   Genes: 857133.3.1843.peg

6. phosphoribosylglycinamide synthetase (PRAGS), EC 6.3.4.13
   ATP + Glycine + 5-Phospho-beta-D-ribosylamine -> ADP + N1-(5-Phospho-D-ribosyl)glycinamide + H+ + phosphate  (cytosol)
   Genes: 857133.3.1290.peg

7. phosphoribosylglycinamide formyltransferase, irreversible (GARFTi), EC 2.1.2.2
   10-Formyltetrahydrofolate + N1-(5-Phospho-D-ribosyl)glycinamide -> N2-Formyl-N1-(5-phospho-D-ribosyl)glycinamide + H+ + 5,6,7,8-Tetrahydrofolate  (cytosol)
   Genes: 857133.3.1841_3.peg

8. Phosphoribosylformylglycinamidine Synthase (PRFGS), EC 6.3.5.3
   ATP + N2-Formyl-N1-(5-phospho-D-ribosyl)glycinamide + L-glutamine + H2O -> ADP + 2-(Formamido)-N1-(5-phospho-D-ribosyl)acetamidine + L-glutamate + H+ + phosphate  (cytosol)
   Genes: 857133.3.1845_5_6.peg or 857133.3.1845_5_6.peg

9. phosphoribosylaminoimidazole synthase (PRAIS), EC 6.3.3.1
   ATP + 2-(Formamido)-N1-(5-phospho-D-ribosyl)acetamidine -> ADP + 5-amino-1-(5-phospho-D-ribosyl)imidazole + 2 H+ + phosphate  (cytosol)
   Genes: 857133.3.1842_8.peg

10. Phosphoribosylaminoimidazole carboxylase (AIRC4), EC 4.1.1.21
   5-amino-1-(5-phospho-D-ribosyl)imidazole + ATP + Bicarbonate -> 5-amino-1-(5-phospho-D-ribosyl)imidazole-4-carboxylate + ADP + H+ + phosphate  (cytosol)
   Genes: 857133.3.1287_9.peg or 857133.3.1288_22.peg

11. phosphoribosylaminoimidazolesuccinocarboxamide synthase (PRASCSi), EC 6.3.2.6
   5-amino-1-(5-phospho-D-ribosyl)imidazole-4-carboxylate + L-aspartate + ATP -> (S)-2-[5-Amino-1-(5-phospho-D-ribosyl)imidazole-4-carboxamido]succinate + ADP + H+ + phosphate  (cytosol)
   Genes: 857133.3.1846_10.peg

Genes: WP_002263398.1, SMU62_RS03160, 857133.3.1839_12.peg, 857133.3.1287_9.peg, 857133.3.1288_22.peg, 857133.3.1841_3.peg, 857133.3.1843.peg, 857133.3.1290.peg, 857133.3.1842_8.peg, 857133.3.1846_10.peg, 857133.3.1845_5_6.peg